A KEGG organism pathway
Organism: Pseudomonas putida KT2440 (Prokaryotes > Bacteria > other Gammaproteobacteria > Pseudomonas)
Projected from a reference pathway through KEGG orthologs, so not all of it need apply to this organism.

## Reaction sequence 1 (genes listed for only part of it)
1) L-Glutamate => 4-Aminobutanoate. Reaction R00261. No gene is listed for this step.
2) 4-Aminobutanoate <=> Succinate semialdehyde. 4-Aminobutanoate + 2-Oxoglutarate <=> Succinate semialdehyde + L-Glutamate (R01648, EC 2.6.1.19). Catalysed by 5-aminovalerate/4-aminobutyrate aminotransferase: gabT (PP_0214). Alternatively: 4-Aminobutanoate + Pyruvate <=> Succinate semialdehyde + L-Alanine (R10178, EC 2.6.1.96). Catalysed by 4-aminobutyrate---pyruvate transaminase: PP_2799.
3) Succinate semialdehyde => Succinate. Succinate semialdehyde + NAD+ + H2O <=> Succinate + NADH + H+ (R00713, EC 1.2.1.16, 1.2.1.24). Catalysed by succinate-semialdehyde dehydrogenase / glutarate-semialdehyde dehydrogenase: gabD-I (PP_0213), sad-I (PP_2488), gabD-II (PP_4422); succinate-semialdehyde dehydrogenase: sad-II (PP_3151). Alternatively: Succinate semialdehyde + NADP+ + H2O <=> Succinate + NADPH + H+ (R00714, EC 1.2.1.16, 1.2.1.79). Catalysed by succinate-semialdehyde dehydrogenase / glutarate-semialdehyde dehydrogenase: gabD-I, sad-I, gabD-II; succinate-semialdehyde dehydrogenase: sad-II.

## Further reactions
  L-Glutamate <=> Ammonia + 2-Oxoglutarate. L-Glutamate + NAD+ + H2O <=> 2-Oxoglutarate + Ammonia + NADH + H+ (R00243, EC 1.4.1.2). Catalysed by glutamate dehydrogenase: gdhB (PP_2080).
  L-Glutamate <=> Ammonia + 2-Oxoglutarate. L-Glutamate + NADP+ + H2O <=> 2-Oxoglutarate + Ammonia + NADPH + H+ (R00248, EC 1.4.1.13, 1.4.1.4). Catalysed by glutamate dehydrogenase (NADP+): gdhA (PP_0675); glutamate synthase (NADPH) large chain: gltB (PP_5076); glutamate synthase (NADPH) small chain: gltD (PP_5075).
  L-Glutamine + 2-Oxoglutarate => L-Glutamate. 2 L-Glutamate + NADP+ <=> L-Glutamine + 2-Oxoglutarate + NADPH + H+ (R00114, EC 1.4.1.13). Catalysed by glutamate synthase (NADPH) large chain: gltB; glutamate synthase (NADPH) small chain: gltD.
  L-Glutamate => L-Glutamine. ATP + L-Glutamate + Ammonia <=> ADP + Orthophosphate + L-Glutamine (R00253, EC 6.3.1.2). Catalysed by glutamine synthetase: puuA-I (PP_2178), PP_3148, PP_4399, PP_4547, glnA (PP_5046), spuB (PP_5183), spuI (PP_5184), puuA-II (PP_5299).
  L-Glutamine => Ammonia + L-Glutamate. L-Glutamine + H2O <=> L-Glutamate + Ammonia (R00256, EC 3.5.1.38, 6.3.5.5). Catalysed by carbamoyl-phosphate synthase large subunit: carB (PP_4723); carbamoyl-phosphate synthase small subunit: carA (PP_4724); glutamin-(asparagin-)ase: ansB (PP_2453).
  L-Glutamine => Carbamoyl phosphate. 2 ATP + L-Glutamine + HCO3- + H2O <=> 2 ADP + Orthophosphate + L-Glutamate + Carbamoyl phosphate (R00575, EC 6.3.5.5). Catalysed by carbamoyl-phosphate synthase large subunit: carB; carbamoyl-phosphate synthase small subunit: carA.
  2-Oxoglutaramate => 2-Oxoglutarate. 2-Oxoglutaramate + H2O <=> 2-Oxoglutarate + Ammonia (R00269, EC 3.5.1.3). Catalysed by omega-amidase: PP_0859.
  L-Glutamine => D-Glucosamine 6-phosphate. L-Glutamine + D-Fructose 6-phosphate <=> L-Glutamate + D-Glucosamine 6-phosphate (R00768, EC 2.6.1.16). Catalysed by glutamine---fructose-6-phosphate transaminase (isomerizing): glmS (PP_5409).
  L-Glutamine => 5-Phosphoribosylamine. 5-Phosphoribosylamine + Diphosphate + L-Glutamate <=> L-Glutamine + 5-Phospho-alpha-D-ribose 1-diphosphate + H2O (R01072, EC 2.4.2.14). Catalysed by amidophosphoribosyltransferase: purF (PP_2000).
  (S)-1-Pyrroline-5-carboxylate <=> L-Glutamate. (S)-1-Pyrroline-5-carboxylate + NAD+ + 2 H2O <=> L-Glutamate + NADH + H+ (R00707, EC 1.2.1.88). Catalysed by RHH-type transcriptional regulator, proline utilization regulon repressor / proline dehydrogenase / delta 1-pyrroline-5-carboxylate dehydrogenase: putA (PP_4947).
  (S)-1-Pyrroline-5-carboxylate <=> L-Glutamate. (S)-1-Pyrroline-5-carboxylate + NADP+ + 2 H2O <=> L-Glutamate + NADPH + H+ (R00708, EC 1.2.1.88). Catalysed by RHH-type transcriptional regulator, proline utilization regulon repressor / proline dehydrogenase / delta 1-pyrroline-5-carboxylate dehydrogenase: putA.
  L-Alanine <=> Pyruvate. L-Alanine + 2-Oxoglutarate <=> Pyruvate + L-Glutamate (R00258, EC 2.6.1.2). Catalysed by alanine-synthesizing transaminase: alaA (PP_1872).
  2-Oxosuccinamate => Oxaloacetate. 2-Oxosuccinamate + H2O <=> Oxaloacetate + Ammonia (R00348, EC 3.5.1.3). Catalysed by omega-amidase: PP_0859.
  L-Aspartate => Oxaloacetate. L-Aspartate + H2O + Oxygen <=> Oxaloacetate + Ammonia + Hydrogen peroxide (R00357, EC 1.4.3.16). Catalysed by L-aspartate oxidase: nadB (PP_1426).
  L-Asparagine => L-Aspartate. L-Asparagine + H2O <=> L-Aspartate + Ammonia (R00485, EC 3.5.1.1, 3.5.1.38). Catalysed by L-asparaginase: ansA (PP_0495), PP_1160; glutamin-(asparagin-)ase: ansB.
  L-Aspartate => Fumarate. L-Aspartate <=> Fumarate + Ammonia (R00490, EC 4.3.1.1). Catalysed by aspartate ammonia-lyase: aspA (PP_5338).
  L-Aspartate <=> L-Asparagine. ATP + L-Aspartate + L-Glutamine + H2O <=> AMP + Diphosphate + L-Asparagine + L-Glutamate (R00578, EC 6.3.5.4). Catalysed by asparagine synthase (glutamine-hydrolysing): asnB (PP_1750).
  L-Aspartate => N6-(1,2-Dicarboxyethyl)-AMP. GTP + IMP + L-Aspartate <=> GDP + Orthophosphate + N6-(1,2-Dicarboxyethyl)-AMP (R01135, EC 6.3.4.4). Catalysed by adenylosuccinate synthase: purA (PP_4889).
  N6-(1,2-Dicarboxyethyl)-AMP => Fumarate. N6-(1,2-Dicarboxyethyl)-AMP <=> Fumarate + AMP (R01083, EC 4.3.2.2). Catalysed by adenylosuccinate lyase: purB (PP_4016).
  L-Aspartate => N-Carbamoyl-L-aspartate. Carbamoyl phosphate + L-Aspartate <=> Orthophosphate + N-Carbamoyl-L-aspartate (R01397, EC 2.1.3.2). Catalysed by aspartate carbamoyltransferase catalytic subunit: pyrB (PP_4998).
  L-Aspartate => N-(L-Arginino)succinate. ATP + L-Citrulline + L-Aspartate <=> AMP + Diphosphate + N-(L-Arginino)succinate (R01954, EC 6.3.4.5). Catalysed by argininosuccinate synthase: argG (PP_1088).
  N-(L-Arginino)succinate => Fumarate. N-(L-Arginino)succinate <=> Fumarate + L-Arginine (R01086, EC 4.3.2.1). Catalysed by argininosuccinate lyase: argH (PP_0184).

## Compounds on the reference map, across all species
Ammonia; Pyruvate; L-Glutamate; 2-Oxoglutarate; Oxaloacetate; L-Alanine; Succinate; L-Aspartate; L-Glutamine; Fumarate; L-Asparagine; Citrate; Carbamoyl phosphate; Succinate semialdehyde; 4-Aminobutanoate; D-Glucosamine 6-phosphate; D-Aspartate; N-Carbamoyl-L-aspartate; 2-Oxoglutaramate; N-Acetyl-L-aspartate; 2-Oxosuccinamate; 5-Phosphoribosylamine; N-(L-Arginino)succinate; N6-(1,2-Dicarboxyethyl)-AMP; (S)-1-Pyrroline-5-carboxylate; N-Acetylaspartylglutamate; beta-Citryl-L-glutamate; N-Acetylaspartylglutamylglutamate

This pathway is Alanine, aspartate and glutamate metabolism - Pseudomonas putida KT2440.
KEGG pathway ppu00250
Class: Metabolism > Amino acid metabolism

## Related pathways
  Glycolysis / Gluconeogenesis; Citrate cycle (TCA cycle); Arginine biosynthesis; Purine metabolism; Pyrimidine metabolism; Glycine, serine and threonine metabolism; Monobactam biosynthesis; Lysine biosynthesis; Arginine and proline metabolism; Histidine metabolism; beta-Alanine metabolism; Cyanoamino acid metabolism; D-Amino acid metabolism; Glutathione metabolism; Amino sugar and nucleotide sugar metabolism; Pyruvate metabolism; Glyoxylate and dicarboxylate metabolism; Butanoate metabolism; C5-Branched dibasic acid metabolism; Nicotinate and nicotinamide metabolism; Pantothenate and CoA biosynthesis; Porphyrin metabolism; Nitrogen metabolism
